gapfilled_cpd00037_c0 (C-CoMP-STC/GEM-mit1002), a genome-scale metabolic model of an organism or community that the file does not name: subsystems with one or two reactions
The model file names no subsystems; reactions are grouped by the subsystem or pathway that their identifiers have in BiGG, VMH, KEGG or MetaCyc, so a group may be only a fragment of its pathway.

Biosynthesis of siderophore group nonribosomal peptides
1. Isochorismate pyruvate-hydrolase, EC 3.3.2.1
   H2O + Isochorismate → Pyruvate + 2,3-Dihydroxy-2,3-dihydrobenzoate  (cytosol)
   Genes: 2469 or 2468

glycerol-3-phosphate to cytochrome bo oxidase electron transfer
1. sn-glycerol 3-phosphate:ubiquinone-8 oxidoreductase, EC 1.1.5.3, 1.1.99.5
   Glycerol-3-phosphate + Ubiquinone-8 → Glycerone-phosphate + Ubiquinol-8  (cytosol)
   Genes: 193
2. anaerobic glycerol-3-phosphate dehydrogenase, EC 1.1.5.3, 1.1.99.5
   Glycerol-3-phosphate + 2-Demethylmenaquinone 8 → Glycerone-phosphate + 2-Demethylmenaquinol 8  (cytosol)
   Genes: 193

superpathway of (Kdo)2-lipid A biosynthesis
1. D-arabinose-5-phosphate aldose-ketose-isomerase, EC 5.3.1.13
   D-Arabinose5-phosphate ⇌ D-Ribulose5-phosphate  (cytosol)
   Genes: 812

(aminomethyl)phosphonate degradation
1. diphosphate phosphohydrolase, EC 3.6.1.1
   H2O + PPi → 2 Phosphate + H+  (cytosol)
   Genes: 163

Taurine and hypotaurine metabolism
1. ATP:acetate phosphotransferase, EC 2.7.2.1, 2.7.2.15
   ATP + Acetate ⇌ ADP + Acetylphosphate  (cytosol)
   Genes: 1420
2. acetyl-CoA:phosphate acetyltransferase, EC 2.3.1.8
   Phosphate + Acetyl-CoA ⇌ CoA + Acetylphosphate  (cytosol)
   Genes: 1421

2-deoxy-D-glucose 6-phosphate degradation
1. 2-deoxy-D-gluconate 3-dehydrogenase, EC 1.1.1.125
   NAD + 2-Deoxy-D-gluconate ⇌ NADH + H+ + 3-Dehydro-2-deoxy-D-gluconate  (cytosol)
   Genes: 3196 or 2340

sporopollenin precursors biosynthesis
1. lauroyl-CoA hydrolase, EC 3.1.2.2
   H2O + Lauroyl-CoA → CoA + H+ + ddca  (cytosol)
   Genes: 1938

Cyanoamino acid metabolism
1. (5-Glutamyl)-peptide:amino-acid 5-glutamyltransferase, EC 2.3.2.2
   L-Glutamate + L-3-Cyanoalanine ⇌ H2O + gamma-Glutamyl-beta-cyanoalanine  (cytosol)
   Genes: 521 or 1529 or 2173 or 402

L-lysine biosynthesis I
1. L-Aspartate-4-semialdehyde hydro-lyase (adding pyruvate and cyclizing), EC 4.2.1.52
   Pyruvate + L-Aspartate4-semialdehyde → 2 H2O + H+ + Dihydrodipicolinate  (cytosol)
   Genes: 2122

glycerol degradation I
1. glycerol transport in/out via diffusion reversible
   Glycerol [cytosol] ⇌ Glycerol [extracellular]
   Genes: 3158

superpathway of phospholipid biosynthesis I (bacteria)
1. acyl-CoA:sn-glycerol-3-phosphate 1-O-acyltransferase, EC 2.3.1.15
   Glycerol-3-phosphate + strcoa → CoA + 1-octadecanoyl-sn-glycerol 3-phosphate  (cytosol)
   Genes: 3918

Aminobenzoate degradation
1. Acylamide aminohydrolase, EC 3.5.1.4
   H2O + Benzamide → NH3 + Benzoate  (cytosol)
   Genes: 3639
2. 4-Nitrophenyl phosphate phosphohydrolase, EC 3.1.3.1, 3.1.3.2, 3.1.3.41
   H2O + 4-Nitrophenyl phosphate → Phosphate + PNP  (cytosol)
   Genes: 2338 or 2948 or 2731

1,3-propanediol biosynthesis (engineered)
1. D-glucose transport in via proton symport
   D-Glucose [extracellular] + H+ [extracellular] ⇌ D-Glucose [cytosol] + H+ [cytosol]
   Genes: 3049

Carbon fixation pathways in prokaryotes
1. propanoyl-CoA:NADP+ 2-oxidoreductase, EC 1.3.1.-, 1.3.1.84
   NADPH + Acrylyl-CoA ⇌ NADP + Propionyl-CoA  (cytosol)
   Genes: 2424
2. Succinate:(acceptor) oxidoreductase, EC 1.3.99.1
   Fumarate + FADH2 → FAD + Succinate + H+  (cytosol)
   Genes: 1866 or 1865

superoxide radicals degradation
1. Superoxide:superoxide oxidoreductase, EC 1.15.1.1
   O2 + H2O2 → 2 H+ + 2 O2-  (cytosol)
   Genes: 2966 or 1199

Geraniol degradation
1. Geranoyl-CoA:carbon-dioxide ligase (ADP-forming), EC 6.4.1.5
   ATP + H2CO3 + Geranoyl-CoA → ADP + Phosphate + H+ + Isohexenyl-glutaconyl-CoA  (cytosol)
   Genes: 753
2. 3-hydroxy-3-(4-methylpent-3-en-1-yl)glutaryl-CoA acetate-lyase (7-methyl-3-oxooct-6-enoyl-CoA-forming), EC 4.1.3.26, 4.1.3.4
   3-Hydroxy-3-(4-methylpent-3-en-1-yl)glutaryl-CoA ⇌ Acetate + 7-Methyl-3-oxo-6-octenoyl-CoA  (cytosol)
   Genes: 1601

Aminoacyl-tRNA biosynthesis
1. L-Proline:tRNA(Pro) ligase (AMP-forming), EC 6.1.1.15
   ATP + L-Proline + tRNA(Pro) → PPi + AMP + 2 H+ + L-Prolyl-tRNA(Pro)  (cytosol)
   Genes: 2674

rubber biosynthesis
1. Farnesyl diphosphate:Isopentenyl diphosphate farnesyl cistransferase, EC 2.5.1.-
   Isopentenyldiphosphate + Farnesyldiphosphate → PPi + H+ + trans,trans,cis-Geranylgeranyl diphosphate  (cytosol)
   Genes: 982

glycerol degradation V
1. Phosphoenolpyruvate:glycerone phosphotransferase, EC 2.7.1.121
   Phosphoenolpyruvate + Glycerone ⇌ Pyruvate + Glycerone-phosphate  (cytosol)
   Genes: 803

D-Glutamine and D-glutamate metabolism
1. UDP-N-acetylmuramate:L-alanine ligase (ADP-forming), EC 6.3.2.8
   ATP + L-Alanine + UDP-MurNAc → ADP + Phosphate + H+ + UDP-N-acetylmuramoyl-L-alanine  (cytosol)
   Genes: 2921
2. UDP-N-acetylmuramoyl-L-alanine:D-glutamate ligase(ADP-forming), EC 6.3.2.9
   ATP + D-Glutamate + UDP-N-acetylmuramoyl-L-alanine → ADP + Phosphate + H+ + UDP-N-acetylmuramoyl-L-alanyl-D-glutamate  (cytosol)
   Genes: 2924

formaldehyde oxidation II (glutathione-dependent)
1. S-(hydroxymethyl)glutathione:NADP+ oxidoreductase, EC 1.1.1.284
   NADP + S-(Hydroxymethyl)glutathione ⇌ NADPH + H+ + S-Formylglutathione  (cytosol)
   Genes: 2985

heterolactic fermentation
1. rxn11040, EC 1.1.1.343, 1.1.1.44
   NAD + 6-Phospho-D-gluconate → NADH + CO2 + D-Ribulose5-phosphate  (cytosol)
   Genes: 2314

ATP biosynthesis
1. F(1)-ATPase, EC 3.6.3.14, 7.1.2.2
   ADP [cytosol] + Phosphate [cytosol] + 4 H+ [extracellular] ⇌ H2O [cytosol] + ATP [cytosol] + 3 H+ [cytosol]
   Genes: 3996 or 3997 or 3998 or (3995 and 3992 and 3999 and 3993 and 3991 and 3994)

adenosylcobalamin biosynthesis II (aerobic)
1. S-adenosyl-L-methionine:uroporphyrinogen-III C-methyltransferase, EC 2.1.1.107
   S-Adenosyl-L-methionine + UroporphyrinogenIII ⇌ S-Adenosyl-homocysteine + H+ + Precorrin 1  (cytosol)
   Genes: 645 or 682
2. S-adenosyl-L-methionine:precorrin-1 C-methyltransferase, EC 2.1.1.107
   S-Adenosyl-L-methionine + Precorrin 1 ⇌ S-Adenosyl-homocysteine + Precorrin 2  (cytosol)
   Genes: 645 or 682

superpathway of methylglyoxal degradation
1. D-lactate dehydrogenase, EC 1.1.-.-, 1.1.2.4, 1.1.5.-
   D-Lactate + Ubiquinone-8 → Pyruvate + Ubiquinol-8  (cytosol)
   Genes: 3222 or 1895 or 2582

aerobic respiration I (cytochrome c)
1. dihydronicotinamide adenine dinucleotide-coenzyme Q reductase, EC 1.6.5.2, 1.6.5.3, 1.6.5.9
   NADH + H+ + Ubiquinone-8 → NAD + Ubiquinol-8  (cytosol)
   Genes: 1625 or 3770 or 2250 or 3764
2. fumarate reductase complex (i.e. FRD, involved in anaerobic respiration, repressed in aerobic respiration), EC 1.3.5.1, 1.3.99.1
   Succinate + Ubiquinone-8 ⇌ Fumarate + Ubiquinol-8  (cytosol)
   Genes: (1866 and 1865) or 1868 or 1867

Biosynthesis of unsaturated fatty acids
1. Stearoyl-CoA hydrolase, EC 3.1.2.2
   H2O + strcoa → CoA + H+ + ocdca  (cytosol)
   Genes: 1938

ophiobolin F biosynthesis
1. geranylgeranyl-diphosphate:isopentenyl-diphosphate transtransferase, EC 2.5.1.81
   Isopentenyldiphosphate + Geranylgeranyl diphosphate → PPi + H+ + pendp  (cytosol)
   Genes: 559

enterobacterial common antigen biosynthesis
1. UDP-N-acetyl-D-glucosamine:undecaprenyl-phosphate N-acetyl-D-glucosamine phosphotransferase, EC 2.7.8.33
   UDP-N-acetylglucosamine + Undecaprenylphosphate ⇌ UMP + Undecaprenyl diphospho N-acetyl-glucosamine  (cytosol)
   Genes: 953

phenylmercury acetate degradation
1. Hg:NADP+ oxidoreductase, EC 1.16.1.1
   NADP + Hg ⇌ NADPH + H+ + Hg2+  (cytosol)
   Genes: 1976

long-chain fatty acid activation
1. acyl-coenzyme A ligase, EC 6.2.1.3
   ATP + CoA + ocdca → PPi + AMP + H+ + strcoa  (cytosol)
   Genes: 2502 or 3251 or 2279 or 2454 or 744 or 2455 or 781
2. acyl-coenzyme A ligase, EC 6.2.1.3
   ATP + CoA + Myristic acid → PPi + AMP + H+ + Myristoyl-CoA  (cytosol)
   Genes: 2502 or 3251 or 2279 or 2454 or 744 or 2455 or 781

L-valine degradation I
1. isobutyryl-CoA dehydrogenase, EC 1.3.8.-
   FADH2 + Methacrylyl-CoA → FAD + H+ + Isobutyryl-CoA  (cytosol)
   Genes: 1899

Styrene degradation
1. AMID5, EC 3.5.1.4
   H2O + Acrylamide → NH3 + Acrylate  (cytosol)
   Genes: 3639

superpathway of histidine, purine, and pyrimidine biosynthesis
1. (S)-dihydroorotate:quinone oxidoreductase, EC 1.3.3.1, 1.3.5.2
   S-Dihydroorotate + Ubiquinone-8 → Orotate + Ubiquinol-8  (cytosol)
   Genes: 1954

9-decynoate biosynthesis
1. acyl-[acyl-carrier-protein] synthetase  (n-C10:0), EC 6.2.1.20
   ATP + Decanoate + ACP → PPi + AMP + H+ + Decanoyl-ACP  (cytosol)
   Genes: 1665

sedoheptulose bisphosphate bypass
1. ATP:Sedoheptulose 7-phosphate 1-phosphotransferase, EC 2.7.1.11
   ATP + Sedoheptulose7-phosphate → ADP + H+ + Sedoheptulose 1,7-bisphosphate  (cytosol)
   Genes: 1912

pentose phosphate pathway (oxidative branch) I
1. D-glucose-6-phosphate:NADP+ 1-oxidoreductase, EC 1.1.1.363, 1.1.1.49
   NADP + D-glucose-6-phosphate ⇌ NADPH + H+ + 6-phospho-D-glucono-1-5-lactone  (cytosol)
   Genes: 2324

beta-alanine biosynthesis II
1. Propanoate:CoA ligase (AMP-forming), EC 6.2.1.1, 6.2.1.17
   ATP + CoA + Propionate → PPi + AMP + H+ + Propionyl-CoA  (cytosol)
   Genes: 1410

superpathway of fucose and rhamnose degradation
1. RXN0-5306, EC 5.1.3.-, 5.1.3.32
   alpha-L-Rhamnose ⇌ beta-L-Rhamnose  (cytosol)
   Genes: 3202

thiamine diphosphate biosynthesis I (E. coli)
1. thiamin phosphate synthase, EC 2.5.1.3
   2 H+ + 4-Amino-2-methyl-5-diphosphomethylpyrimidine + (2R,5Z)-4-methyl-5-[2-(phosphonatooxy)ethylidene]-2,5-dihydro-1,3-thiazole-2-carboxylate → CO2 + PPi + Thiamine phosphate  (cytosol)
   Genes: 91

thiazole biosynthesis II (aerobic bacteria)
1. ATP:[ThiS] adenylyltransferase, EC 2.7.7.73, 2.7.7.M15
   PPi + Adenylated-ThiS-Proteins → ATP + C-terminal Gly-Gly residue  (cytosol)
   Genes: 90
2. thiazole synthase, EC 2.8.1.10
   2 H2O + H+ + (2R,5Z)-4-methyl-5-[2-(phosphonatooxy)ethylidene]-2,5-dihydro-1,3-thiazole-2-carboxylate + C-terminal Gly-Gly residue → 1-deoxy-D-xylulose5-phosphate + Iminoglycine + C-terminal Gly-NH-CH(2)-C(O)SH residue  (cytosol)
   Genes: 88

bis(guanylyl molybdenum cofactor) biosynthesis
1. rxn41683_c0
   H+ + Molybdopterin + Mo-molybdopterin ⇌ H2O + bis(molybdenum cofactor)  (cytosol)
   Genes: 1642
2. rxn44539_c0, EC 2.7.7.77
   2 GTP + bis(molybdenum cofactor) ⇌ 2 PPi + bis(guanylyl molybdopterin) cofactor  (cytosol)
   Genes: 1642

cytidylyl molybdenum cofactor biosynthesis
1. molybdenum cofactor cytidylyltransferase, EC 2.7.7.76
   CTP + Mo-molybdopterin ⇌ PPi + MCD  (cytosol)
   Genes: 2149

prenylated FMNH2 biosynthesis
1. rxn46694_c0, EC 2.5.1.129
   FMNH2 + DMAP ⇌ Phosphate + 3,3,4,5-tetramethyl-7-[(2S,3S,4R)-2,3,4-trihydroxy-5-(phosphonatooxy)pentyl]-2,3-dihydro-1H,7H-naphtho[1,8-fg]pteridine-9,11(8H,10H)-dione  (cytosol)
   Genes: 160

biotin biosynthesis II
1. L-lysine:8-amino-7-oxononanoate aminotransferase, EC 2.6.1.105
   L-Lysine + 8-Amino-7-oxononanoate ⇌ 7-8-Diaminononanoate + Allysine  (cytosol)
   Genes: 1334

thiazole biosynthesis I (facultative anaerobic bacteria)
1. rxn42709_c0, EC 4.1.99.19
   NADPH + S-Adenosyl-L-methionine + L-Tyrosine ⇌ NADP + L-Methionine + p-Cresol + 5'-Deoxyadenosine + Iminoglycine  (cytosol)
   Genes: 87

guanylyl molybdenum cofactor biosynthesis
1. MobA, EC 2.7.7.77
   GTP + Mo-molybdopterin ⇌ PPi + MGD  (cytosol)
   Genes: 1642

pyruvate fermentation to acetate and lactate I
1. pyruvate:NAD+ 2-oxidoreductase (CoA-acetylating), EC 1.2.1.-, 1.2.1.M10, 1.2.4.1
   NAD + CoA + Pyruvate → NADH + CO2 + Acetyl-CoA  (cytosol)
   Genes: 2898 or 2899 or 2900

methylerythritol phosphate pathway I
1. rxn43581_c0, EC 1.17.7.3
   H2O + 1-Hydroxy-2-methyl-2-butenyl 4-diphosphate + Oxidized-flavodoxins ⇌ 2 H+ + 2-C-methyl-D-erythritol2-4-cyclodiphosphate + Reduced-flavodoxins  (cytosol)
   Genes: 2690

lipoate biosynthesis and incorporation III (Bacillus)
1. octanoyl:GcvH transferase, EC 2.3.1.181
   Octanoyl-ACP + Gcv-H ⇌ H+ + ACP + N(6)-octanoyl-L-lysine residue  (cytosol)
   Genes: 1769

glycogen degradation I
1. maltodextrin phosphorylase, EC 2.4.1.1
   Phosphate + Maltotetraose → Glucose-1-phosphate + Amylotriose  (cytosol)
   Genes: 1473

L-lysine degradation VII
1. RXN-8243
   H2O2 + 2-Oxo-6-aminocaproate → H2O + CO2 + 5-Aminopentanoate  (cytosol)

Tropane, piperidine and pyridine alkaloid biosynthesis
1. L-Lysine:NAD+ 6-oxidoreductase (deaminating), EC 1.4.1.18
   H2O + NAD + L-Lysine ⇌ NADH + NH3 + H+ + Allysine  (cytosol)

L-histidine degradation II
1. N-formimidoyl-L-glutamate iminohydrolase, EC 3.5.3.13
   H2O + N-Formimino-L-glutamate ⇌ NH3 + N-formyl-L-glutamate  (cytosol)
2. beta-citryl-L-glutamate hydrolase, EC 3.5.1.68
   H2O + N-formyl-L-glutamate ⇌ L-Glutamate + Formate  (cytosol)

Toluene degradation
1. Benzaldehyde:NAD+ oxidoreductase, EC 1.2.1.28, 1.2.1.29
   H2O + NAD + Benzaldehyde ⇌ NADH + 2 H+ + Benzoate  (cytosol)

pyrimidine deoxyribonucleosides degradation
1. thymidine-orthophosphate deoxyribosyltransferase, EC 2.4.2.4
   Phosphate + Thymidine ⇌ Thymine + deoxyribose 1-phosphate  (cytosol)

catechol degradation to beta-ketoadipate
1. 5-oxo-2,5-dihydrofuran-2-acetate delta3-delat2-isomerase, EC 5.3.3.4
   Muconolactone ⇌ 3-oxoadipate-enol-lactone  (cytosol)
2. 2,5-Dihydro-5-oxofuran-2-acetate lyase (decyclizing), EC 5.5.1.1
   Muconolactone ⇌ H+ + cis,cis-Muconate  (cytosol)

superpathway of L-arginine, putrescine, and 4-aminobutanoate degradation
1. gamma glutamyl putrescine oxidase
   H2O + O2 + gamma-glutamyl-putrescine ⇌ NH3 + H2O2 + gamma-glutamyl-gamma-butyraldehyde  (cytosol)

alginate degradation
1. 2-Dehydro-3-deoxy-D-gluconate:NADP+ 6-oxidoreductase, EC 1.1.1.126
   NADP + 2-keto-3-deoxygluconate ⇌ NADPH + H+ + (4S,5S)-4,5-Dihydroxy-2,6-dioxohexanoate  (cytosol)

pyruvate fermentation to propanoate I
1. Propanoyl-CoA: succinate CoA-transferase, EC 2.8.3.-
   Succinate + Propionyl-CoA ⇌ Succinyl-CoA + Propionate  (cytosol)

superpathway of pentose and pentitol degradation
1. xylono-1,4-lactonase, EC 3.1.1.68
   H2O + D-Xylono-1,4-lactone ⇌ H+ + (2R,3S,4R)-2,3,4,5-tetrahydroxypentanoate  (cytosol)

mixed acid fermentation
1. phosphate:oxaloacetate carboxy-lyase (phosphorylating), EC 4.1.1.31
   Phosphate + Oxaloacetate → Phosphoenolpyruvate + H2CO3  (cytosol)